Citrate cycle (TCA cycle) in Mycobacterium tuberculosis (strain F11)
Subsystem of Path2Models BMID000000140933, a genome-scale metabolic model of Mycobacterium tuberculosis (strain F11). It holds 26 reactions and 51 genes.
The model assigns no subsystems; reactions are grouped by the KEGG pathway of their KEGG reaction, so a group may be only a fragment of its pathway. Arrows are two-way because the pipeline did not curate directions.

- H(+) + oxalatosuccinate(3-) <-> CO(2) + 2-oxoglutarate in the intracellular. oxalosuccinate carboxy-lyase (2-oxoglutarate-forming) (EC 1.1.1.41, 1.1.1.42, 4.1.1.-), encoded by TBFG_10066 or TBFG_13371 or MetaCyc_GH7I_69_MONOMER. KEGG R00268.
- 2 H(+) + CO(2) + 2 reduced ferredoxin + succinyl-CoA(5-) <-> CoA + 2 oxidized ferredoxin + 2-oxoglutarate in the intracellular. 2-oxoglutarate:ferredoxin oxidoreductase (decarboxylating) (EC 1.2.7.3), encoded by TBFG_12479 or TBFG_12480 or TBFG_10469 or TBFG_10810 or TBFG_12243 or TBFG_13332. KEGG R01197.
- NAD(+) + isocitrate(3-) <-> NADH(2-) + CO(2) + 2-oxoglutarate in the intracellular. Isocitrate:NAD+ oxidoreductase (decarboxylating) (EC 1.1.1.286, 1.1.1.41), encoded by TBFG_10066 or TBFG_13371. KEGG R00709.
- 2 H(+) + 2-oxoglutarate + Thiamine diphosphate <-> CO(2) + 3-Carboxy-1-hydroxypropyl-ThPP in the intracellular. R00621 (EC 1.2.4.2), encoded by TBFG_10469 or TBFG_10810 or TBFG_12243 or TBFG_12479 or TBFG_12480 or TBFG_13332. KEGG R00621.
- [Dihydrolipoyllysine-residue succinyltransferase] S-succinyldihydrolipoyllysine + Thiamine diphosphate <-> 3-Carboxy-1-hydroxypropyl-ThPP + Enzyme N6-(lipoyl)lysine in the intracellular. R03316 (EC 1.2.4.2), encoded by TBFG_10469 or TBFG_10810 or TBFG_12243 or TBFG_12479 or TBFG_12480 or TBFG_13332. KEGG R03316.
- H(+) + [Dihydrolipoyllysine-residue acetyltransferase] S-acetyldihydrolipoyllysine + Thiamine diphosphate <-> 2-Hydroxyethyl-ThPP + Enzyme N6-(lipoyl)lysine in the intracellular. R03270 (EC 1.2.4.1), encoded by TBFG_10860 or TBFG_12270 or TBFG_12518 or TBFG_12519 or TBFG_10469 or TBFG_10810 or TBFG_12517 or TBFG_13332. KEGG R03270.
- H(+) + H(+) + pyruvate + Thiamine diphosphate <-> CO(2) + 2-Hydroxyethyl-ThPP in the intracellular. pyruvate:thiamin diphosphate acetaldehydetransferase (decarboxylating) (EC 1.2.4.1, 2.2.1.6, 4.1.1.1), encoded by TBFG_10860 or TBFG_12270 or TBFG_12518 or TBFG_12519 or TBFG_11850 or TBFG_13017 or TBFG_13018 or TBFG_13507 or TBFG_13543 or TBFG_10469 or TBFG_10810 or TBFG_12517 or TBFG_13332 or MetaCyc_GH7I_2290_MONOMER or MetaCyc_GH7I_2541_MONOMER or MetaCyc_GH7I_2542_MONOMER. KEGG R00014.
- H(+) + oxaloacetate + GTP <-> CO(2) + GDP(2-) + phosphoenolpyruvate in the intracellular. GTP:oxaloacetate carboxy-lyase (adding GTP;phosphoenolpyruvate-forming) (EC 4.1.1.32), encoded by TBFG_10213 or MetaCyc_GH7I_216_MONOMER. KEGG R00431.
- H(+) + CO(2) + phosphoenolpyruvate + IDP <-> ITP(3-) + oxaloacetate in the intracellular. ITP:oxaloacetate carboxy-lyase (adding ITP; phosphoenolpyruvate-forming) (EC 4.1.1.32, 4.1.1.49), encoded by TBFG_10213. KEGG R00726.
- H(+) + phosphate + IDP + succinyl-CoA(5-) <-> CoA + succinate(2-) + ITP(3-) in the intracellular. Succinate:CoA ligase (IDP-forming) (EC 6.2.1.4), encoded by TBFG_10969 or TBFG_10970. KEGG R00727.
- ADP + phosphate + succinyl-CoA(5-) <-> CoA + succinate(2-) + ATP in the intracellular. Succinate:CoA ligase (ADP-forming) (EC 6.2.1.4, 6.2.1.5), encoded by TBFG_10969 or TBFG_10970. KEGG R00405.
- H(+) + CoA + succinate(2-) + GTP <-> GDP(2-) + phosphate + succinyl-CoA(5-) in the intracellular. Succinate:CoA ligase (GDP-forming) (EC 6.2.1.4), encoded by TBFG_10969 or TBFG_10970. KEGG R00432.
- dihydrolipoylprotein + succinyl-CoA(5-) <-> CoA + [Dihydrolipoyllysine-residue succinyltransferase] S-succinyldihydrolipoyllysine in the intracellular. succinyl-CoA:enzyme N6-(dihydrolipoyl)lysine S-succinyltransferase (EC 2.3.1.61), encoded by TBFG_12243 or TBFG_10469 or TBFG_10810 or TBFG_12479 or TBFG_12480 or TBFG_13332. KEGG R02570.
- succinate(2-) + Ubiquinone <-> Ubiquinol + fumarate(2-) in the intracellular. Succinate:ubiquinone oxidoreductase (EC 1.3.5.1), encoded by TBFG_10250 or TBFG_10251 or TBFG_11584 or TBFG_11585 or TBFG_11586 or TBFG_11587 or TBFG_13347 or TBFG_13348 or TBFG_13349 or TBFG_13350. KEGG R02164.
- H2O + fumarate(2-) <-> (S)-malate in the intracellular. (S)-malate hydro-lyase (fumarate-forming) (EC 4.2.1.2), encoded by TBFG_11119 or MetaCyc_GH7I_1136_MONOMER. KEGG R01082.
- H(+) + NADH(2-) + oxaloacetate <-> NAD(+) + (S)-malate in the intracellular. (S)-malate:NAD+ oxidoreductase (EC 1.1.1.299, 1.1.1.37, 1.1.1.38), encoded by TBFG_11265 or MetaCyc_GH7I_1282_MONOMER. KEGG R00342.
- H(+) + NADH(2-) + Enzyme N6-(lipoyl)lysine <-> dihydrolipoylprotein + NAD(+) in the intracellular. enzyme N6-(dihydrolipoyl)lysine:NAD+ oxidoreductase (EC 1.8.1.4), encoded by TBFG_10469 or TBFG_10810 or TBFG_13332 or TBFG_12243 or TBFG_12479 or TBFG_12480 or TBFG_10860 or TBFG_12270 or TBFG_12517 or TBFG_12518 or TBFG_12519. KEGG R07618.
- dihydrolipoylprotein + acetyl-CoA(4-) <-> CoA + [Dihydrolipoyllysine-residue acetyltransferase] S-acetyldihydrolipoyllysine in the intracellular. acetyl-CoA:enzyme N6-(dihydrolipoyl)lysine S-acetyltransferase (EC 2.3.1.12), encoded by TBFG_12517 or TBFG_10469 or TBFG_10810 or TBFG_10860 or TBFG_12270 or TBFG_12518 or TBFG_12519 or TBFG_13332. KEGG R02569.
- H2O + acetyl-CoA(4-) + oxaloacetate <-> H(+) + CoA + citrate in the intracellular. acetyl-CoA:oxaloacetate C-acetyltransferase (thioester-hydrolysing) (EC 2.3.3.1, 2.3.3.3, 4.1.3.7), encoded by TBFG_10908 or TBFG_10915 or TBFG_11154 or TBFG_12520 or TBFG_13092 or MetaCyc_GH7I_921_MONOMER or MetaCyc_GH7I_928_MONOMER. KEGG R00351.
- H2O + cis-aconitate(3-) <-> citrate in the intracellular. citrate hydro-lyase (cis-aconitate-forming) (EC 4.2.1.3, 4.2.1.4), encoded by TBFG_11504 or MetaCyc_GH7I_1526_MONOMER. KEGG R01325.
- CoA + citrate + ATP <-> acetyl-CoA(4-) + oxaloacetate + ADP + phosphate in the intracellular. acetyl-CoA:oxaloacetate C-acetyltransferase [(pro-S)-carboxymethyl-forming, ADP-phosphorylating] (EC 2.3.3.8, 4.1.3.6), encoded by TBFG_10908 or TBFG_10915 or TBFG_11154 or TBFG_12520 or TBFG_13092. KEGG R00352.
- H(+) + CO(2) + reduced ferredoxin + acetyl-CoA(4-) <-> CoA + oxidized ferredoxin + pyruvate in the intracellular. pyruvate:ferredoxin 2-oxidoreductase (CoA-acetylating) (EC 1.2.7.-, 1.2.7.1), encoded by TBFG_10469 or TBFG_10810 or TBFG_10860 or TBFG_12270 or TBFG_12517 or TBFG_12518 or TBFG_12519 or TBFG_13332. KEGG R01196.
- pyruvate + ATP + bicarbonate <-> H(+) + oxaloacetate + ADP + phosphate in the intracellular. Pyruvate:carbon-dioxide ligase (ADP-forming) (EC 6.4.1.1), encoded by TBFG_12982 or MetaCyc_GH7I_3011_MONOMER. KEGG R00344.
- CO(2) + ADP + phosphoenolpyruvate <-> ATP + oxaloacetate in the intracellular. ATP:oxaloacetate carboxy-lyase (transphosphorylating;phosphoenolpyruvate-forming) (EC 4.1.1.49), encoded by TBFG_10213. KEGG R00341.
- H(+) + oxalatosuccinate(3-) + NADPH <-> NADP(+) + isocitrate(3-) in the intracellular. Isocitrate:NADP+ oxidoreductase (EC 1.1.1.42), encoded by TBFG_10066 or TBFG_13371. KEGG R01899.
- H2O + cis-aconitate(3-) <-> isocitrate(3-) in the intracellular. isocitrate hydro-lyase (cis-aconitate-forming) (EC 4.2.1.3), encoded by TBFG_11504. KEGG R01900.

Genes: TBFG_10860, TBFG_12270, TBFG_12518, TBFG_12519, TBFG_11850, TBFG_13017, TBFG_13018, TBFG_13507, TBFG_13543, TBFG_10469, TBFG_10810, TBFG_12517, TBFG_13332, MetaCyc_GH7I_2290_MONOMER, MetaCyc_GH7I_2541_MONOMER, MetaCyc_GH7I_2542_MONOMER, TBFG_12243, TBFG_12479, TBFG_12480, TBFG_10213, MetaCyc_GH7I_216_MONOMER, TBFG_10969, TBFG_10970, TBFG_10066, TBFG_13371, MetaCyc_GH7I_69_MONOMER, TBFG_11119, MetaCyc_GH7I_1136_MONOMER, TBFG_11504, MetaCyc_GH7I_1526_MONOMER, TBFG_10908, TBFG_10915, TBFG_11154, TBFG_12520, TBFG_13092, MetaCyc_GH7I_921_MONOMER, MetaCyc_GH7I_928_MONOMER, TBFG_11265, MetaCyc_GH7I_1282_MONOMER, TBFG_12982, MetaCyc_GH7I_3011_MONOMER, TBFG_10250, TBFG_10251, TBFG_11584, TBFG_11585, TBFG_11586, TBFG_11587, TBFG_13347, TBFG_13348, TBFG_13349, TBFG_13350